Glycine and Serine Metabolism in an organism or community that the file does not name
Subsystem of CP043320 (sDiegoMart/coralme), a genome-scale metabolic model of an organism or community that the file does not name. It holds 4 reactions and 3 genes.
The model file names no subsystems; reactions are grouped by the subsystem or pathway that their identifiers have in BiGG, VMH, KEGG or MetaCyc, so a group may be only a fragment of its pathway.

- NAD+ + 3-Phospho-D-glycerate → H+ + NADH + 3-Phosphohydroxypyruvate in the cytosol. Phosphoglycerate dehydrogenase (EC 1.1.1.95), encoded by G_PA14_04110 [FXF61_13800]. Rhea 12641, 12642; KEGG R01513; MetaNetX MNXR102527.
- H2O + O-Phospho-L-serine → Phosphate + L-Serine in the cytosol. Phosphoserine phosphatase (L-serine) (EC 3.1.3.3), encoded by G_PA14_65560 [FXF61_10500]. Rhea 21208, 21209; KEGG R00582; MetaNetX MNXR103260.
- L-Serine + 5,6,7,8-Tetrahydrofolate ⇌ H2O + Glycine + 5,10-Methylenetetrahydrofolate in the cytosol. Glycine hydroxymethyltransferase, reversible (EC 2.1.2.1), encoded by G_PA14_60890 [FXF61_09210] or G_PA14_60890 [FXF61_09210] or G_PA14_60890 [FXF61_09210]. Rhea 15481, 15482; KEGG R00945; MetaNetX MNXR100142.
- NAD+ + (S)-2-Hydroxyglutarate ⇌ H+ + NADH + 2-Oxoglutarate in the cytosol. (S)-alpha-hydroxyglutarate dehydrogenase (EC 1.1.1.272, 1.1.1.399), encoded by G_PA14_04110 [FXF61_13800]. MetaNetX MNXR95630.

Genes: G_PA14_60890, G_PA14_04110, G_PA14_65560